# Ribosome biogenesis in eukaryotes - Leclercia sp. W6
KEGG pathway ley03008
Organism: Leclercia sp. W6 (Prokaryotes > Bacteria > Enterobacteria > Leclercia)
Genes are placed on KEGG's reference pathway by orthology. The organism may not use every step.
Class: Genetic Information Processing > Translation

## Genes
  DVA43_00320: ribonuclease III [K03685; EC 3.1.26.3]
  DVA43_15745: oligoribonuclease [K13288; EC 3.1.-.-]
